Riboflavin metabolism in Lactobacillus delbrueckii subsp. bulgaricus
Subsystem of Lactobacillus delbrueckii subsp. bulgaricus (Tjmoutinho/Lactobacillus), a genome-scale metabolic model of Lactobacillus delbrueckii subsp. bulgaricus. It holds 7 reactions and 5 genes.
The model file names no subsystems; reactions are grouped by the subsystem or pathway that their identifiers have in BiGG, VMH, KEGG or MetaCyc, so a group may be only a fragment of its pathway.

- D-Ribulose5-phosphate → Formate + H+ + 3-4-dihydroxy-2-butanone4-phosphate in the cytosol. D-ribulose 5-phosphate formate-lyase (L-3,4-dihydroxybutan-2-one 4-phosphate-forming) (EC 4.1.99.12), encoded by 1585_._15_._peg_._1898 and 1585_._15_._peg_._1898.
- 4--1-D-Ribitylamino-5-aminouracil + 3-4-dihydroxy-2-butanone4-phosphate ⇌ 2 H2O + Phosphate + H+ + 6-7-Dimethyl-8--1-D-ribityllumazine in the cytosol. 5-amino-6-(D-ribitylamino)uracil butanedionetransferase (EC 2.5.1.78), encoded by 1585_._15_._peg_._1899 or 1585_._15_._peg_._1900.
- 3 H2O + GTP → PPi + Formate + 3 H+ + 2,5-Diamino-6-(5'-phosphoribosylamino)-4-pyrimidineone in the cytosol. GTP 7,8-8,9-dihydrolase (diphosphate-forming) (EC 3.5.4.25), encoded by 1585_._15_._peg_._1898.
- H2O + H+ + 2,5-Diamino-6-(5'-phosphoribosylamino)-4-pyrimidineone → NH3 + 5-Amino-6--5-phosphoribosylaminouracil in the cytosol. 2,5-Diamino-6-hydroxy-4-(5-phosphoribosylamino)-pyrimidine 2-aminohydrolase (EC 3.5.4.26), encoded by 1585_._15_._peg_._1896 and 1585_._15_._peg_._1896.
- NADP + 5-Amino-6--5-phosphoribitylaminouracil ⇌ NADPH + H+ + 5-Amino-6--5-phosphoribosylaminouracil in the cytosol. 5-amino-6-(5-phosphoribitylamino)uracil:NADP+ 1'-oxidoreductase (EC 1.1.1.193), encoded by 1585_._15_._peg_._1896 or 1585_._15_._peg_._1896.
- ATP + Riboflavin ⇌ ADP + FMN + H+ in the cytosol. ATP:riboflavin 5'-phosphotransferase (EC 2.7.1.26), encoded by 1585_._15_._peg_._389 and 1585_._15_._peg_._389.
- ATP + FMN → PPi + FAD in the cytosol. ATP:FMN adenylyltransferase (EC 2.7.7.2), encoded by 1585_._15_._peg_._389 and 1585_._15_._peg_._389.